# Cardiolipin Biosynthesis CL(i-13:0/i-14:0/a-25:0/i-21:0) (SMP0057644, PW058569)

Organism: Homo sapiens
Category: Metabolite Pathway / Disease

## Summary
Cardiolipin (CL) is an important component of the inner mitochondrial membrane where it constitutes about 20% of the total lipid composition. It is essential for the optimal function of numerous enzymes that are involved in mitochondrial energy metabolism. (Wikipedia) Cardiolipin biosynthesis occurs mainly in the mitochondria, but there also exists an alternative synthesis route for CDP-diacylglycerol that takes place in the endoplasmic reticulum. This second route may supplement this pathway. All membrane-localized enzymes are coloured dark green in the image. First, dihydroxyacetone phosphate (or glycerone phosphate) from glycolysis is used by the cytosolic enzyme glycerol-3-phosphate dehydrogenase [NAD(+)] to synthesize sn-glycerol 3-phosphate. Second, the mitochondrial outer membrane enzyme glycerol-3-phosphate acyltransferase esterifies an acyl-group to the sn-1 position of sn-glycerol 3-phosphate to form 1-acyl-sn-glycerol 3-phosphate (lysophosphatidic acid or LPA). Third, the enzyme 1-acyl-sn-glycerol-3-phosphate acyltransferase converts LPA into phosphatidic acid (PA or 1,2-diacyl-sn-glycerol 3-phosphate) by esterifying an acyl-group to the sn-2 position of the glycerol backbone. PA is then transferred to the inner mitochondrial membrane to continue cardiolipin synthesis. Fourth, magnesium-dependent phosphatidate cytidylyltransferase catalyzes the conversion of PA into CDP-diacylglycerol. Fifth, CDP-diacylglycerol--glycerol-3-phosphate 3-phosphatidyltransferase synthesizes phosphatidylglycerophosphate (PGP). Sixth, phosphatidylglycerophosphatase and protein-tyrosine phosphatase dephosphorylates PGP to form phosphatidylglycerol (PG). Last, cardiolipin synthase catalyzes the synthesis of cardiolipin by transferring a phosphatidyl group from a second CDP-diacylglycerol to PG. It requires a divalent metal cation cofactor. Newly synthesized cardiolipins undergo remodeling, a process carried out by the enzyme tafazzin. A mutated tafazzin gene disrupts this post-synthetic remodeling and causes Barth syndrome (BTHS), an X-linked human disease (PMID: 16973164). BTHS patients seem to lack acyl specificity and consequently, many potential cardiolipin species can exist (PMID: 16226238).

## Proteins
Phosphatidate cytidylyltransferase 2 (CDS2, O95674); Cardiolipin synthase (CRLS1, Q9UJA2); CDP-diacylglycerol--glycerol-3-phosphate 3-phosphatidyltransferase, mitochondrial (PGS1, Q32NB8); Glycerol-3-phosphate acyltransferase 1, mitochondrial (GPAM, Q9HCL2); Glycerol-3-phosphate dehydrogenase [NAD(+)], cytoplasmic (GPD1, P21695); Phosphatidylglycerophosphatase and protein-tyrosine phosphatase 1 (PTPMT1, Q8WUK0); 1-acyl-sn-glycerol-3-phosphate acyltransferase epsilon (AGPAT5, Q9NUQ2)

## Metabolites
CDP-DG(a-25:0/i-21:0); CDP-DG(i-13:0/i-14:0); CL(i-13:0/i-14:0/a-25:0/i-21:0); Coenzyme A; Cytidine monophosphate; Cytidine triphosphate; Dihydroxyacetone phosphate; Glycerol 3-phosphate; Hydrogen Ion; Isotetradecanoyl-CoA; Isotridecanoyl-CoA; LPA(i-13:0/0:0); NAD; NADH; PA(i-13:0/i-14:0); PG(i-13:0/i-14:0); PGP(i-13:0/i-14:0); Phosphate; Pyrophosphate; Water

## Steps
1. NADH + Dihydroxyacetone phosphate + Hydrogen Ion => NAD + Glycerol 3-phosphate; enzyme: Glycerol-3-phosphate dehydrogenase [NAD(+)], cytoplasmic (GPD1)
2. Isotridecanoyl-CoA + Glycerol 3-phosphate => Coenzyme A + LPA(i-13:0/0:0); enzyme: Glycerol-3-phosphate acyltransferase 1, mitochondrial (GPAM)
3. LPA(i-13:0/0:0) + Isotetradecanoyl-CoA => Coenzyme A + PA(i-13:0/i-14:0); enzyme: 1-acyl-sn-glycerol-3-phosphate acyltransferase epsilon (AGPAT5)
4. Cytidine triphosphate + PA(i-13:0/i-14:0) => CDP-DG(i-13:0/i-14:0) + Pyrophosphate; enzyme: Phosphatidate cytidylyltransferase 2 (CDS2); EC 2.7.7.41
5. CDP-DG(i-13:0/i-14:0) + Glycerol 3-phosphate => Cytidine monophosphate + PGP(i-13:0/i-14:0); enzyme: CDP-diacylglycerol--glycerol-3-phosphate 3-phosphatidyltransferase, mitochondrial (PGS1); EC 2.7.8.5
6. Water + PGP(i-13:0/i-14:0) => Phosphate + PG(i-13:0/i-14:0); enzyme: Phosphatidylglycerophosphatase and protein-tyrosine phosphatase 1 (PTPMT1)
7. PG(i-13:0/i-14:0) + CDP-DG(a-25:0/i-21:0) => Cytidine monophosphate + CL(i-13:0/i-14:0/a-25:0/i-21:0); enzyme: Cardiolipin synthase (CRLS1)

## Linked pathways
Glycolysis via Dihydroxyacetone phosphate

## References
PMID 16678169, PMID 21173190, PMID 22409430, PMID 18238778, PMID 16460752, PMID 24549054, PMID 7772607, PMID 14702039, PMID 17974005